KBase model GCF_000015125.1: beta-Alanine metabolism
Organism: Chlorobium phaeobacteroides DSM 266
3 reactions and 3 genes.
The model file names no subsystems; reactions are grouped by the subsystem or pathway that their identifiers have in BiGG, VMH, KEGG or MetaCyc, so a group may be only a fragment of its pathway.

- L-Aspartate + H+ -> CO2 + beta-Alanine in the cytosol. L-aspartate 1-carboxy-lyase (beta-alanine-forming) (EC 4.1.1.11, 4.1.1.15), encoded by CPHA266_RS01950. KEGG R00489.
- NADH + 2 H+ + beta-Alanine <-> H2O + NAD + 3-Aminopropanal in the cytosol. 3-aminopropanal:NAD+ oxidoreductase (EC 1.2.1.-, 1.2.1.19, 1.2.1.3), encoded by CPHA266_RS11240. KEGG R00904.
- ATP + beta-Alanine + Pantoate -> PPi + AMP + 2 H+ + PAN in the cytosol. (R)-Pantoate:beta-alanine ligase (AMP-forming) (EC 6.3.2.1), encoded by CPHA266_RS02880. KEGG R02473.

Genes: CPHA266_RS01950, CPHA266_RS11240, CPHA266_RS02880